One subsystem of Btheta_base (Unsaif/metabolic_modelling_advancements), a genome-scale metabolic model of an organism or community that the file does not name: 5 reactions and 3 genes.
The model file names no subsystems; reactions are grouped by the subsystem or pathway that their identifiers have in BiGG, VMH, KEGG or MetaCyc, so a group may be only a fragment of its pathway.

- L-Glutamine + 5-[(5-phospho-1-deoxyribulos-1-ylamino)methylideneamino]-1-(5-phosphoribosyl)imidazole-4-carboxamide -> 5-Amino-1-(5-Phospho-D-ribosyl)imidazole-4-carboxamide + D-erythro-1-(Imidazol-4-yl)glycerol 3-phosphate + L-Glutamate + 2 H+ in the cytosol. Imidazole glycerol 3 phosphate synthase (EC 2.4.2.-, 4.1.3.-, 4.3.2.), encoded by NP_810291.1.
- H2O + 4-Imidazolone-5-propanoate -> N-Formimidoyl-L-glutamate in the cytosol. Imidazolonepropionase (EC 3.5.2, 3.5.2.7), encoded by NP_811604.1.
- H2O + S-Ribosyl-L-homocysteine -> L-Homocysteine + D-Ribose in the cytosol. 5 deoxyribos 5 ylhomocysteinase (EC 4.4.1.21), no gene assigned.
- Reduced thioredoxin + L methionine R oxide -> H2O + L-Methionine + Oxidized thioredoxin in the cytosol. L methionine R oxide reductase  trdrd, encoded by NP_811412.1.
- Hydrogen peroxide + L-Methionine -> H2O + L methionine R oxide in the cytosol. L methionine R oxide  H2O2, encoded by NP_811412.1.

Subsystem: Amino acids and related molecules